Reactions with no subsystem in Zea mays (part 1 of 24)
Subsystem of corn_fba (LucianaMartins26/DielModels), a genome-scale metabolic model of Zea mays. It holds 2791 reactions and 3047 genes.

1. EC 5.4.2.2 (PHOSPHOGLUCMUT-RXN) [chloroplast] (PHOSPHOGLUCMUT_RXN_chloroplast_Day)
   alpha-D-glucose 1-phosphate (GLC-1-P) [chloroplast] Day ⇌ alpha-D-glucose 6-phosphate (ALPHA-GLC-6-P) [chloroplast] Day  (chloroplast Day)
   Genes: LOC100383547 [GRMZM2G067908] or LOC103632291 [GRMZM2G069676] or LOC103651489 [GRMZM2G025854]

2. EC 5.1.3.15 (GLUCOSE-6-PHOSPHATE-1-EPIMERASE-RXN) [chloroplast] (EC_5_1_3_15_chloroplast_Day)
   alpha-D-glucose 6-phosphate (ALPHA-GLC-6-P) [chloroplast] Day ⇌ beta-D-glucose 6-phosphate (GLC-6-P) [chloroplast] Day  (chloroplast Day)
   Genes: LOC100282376 [GRMZM2G103287] or LOC100282752 [GRMZM2G093945]

3. EC 5.3.1.9 (PGLUCISOM-RXN) [chloroplast] (PGLUCISOM_RXN_chloroplast_Day)
   beta-D-glucose 6-phosphate (GLC-6-P) [chloroplast] Day ⇌ D-fructose 6-phosphate (FRUCTOSE-6P) [chloroplast] Day  (chloroplast Day)
   Genes: LOC100281592 [GRMZM2G140614] or LOC100382805 [GRMZM2G076075]

4. EC 2.2.1.1 (2TRANSKETO-RXN) [chloroplast] (_2TRANSKETO_RXN_chloroplast_Day)
   D-xylulose 5-phosphate (XYLULOSE-5-PHOSPHATE) [chloroplast] Day + D-erythrose 4-phosphate (ERYTHROSE-4P) [chloroplast] Day ⇌ D-fructose 6-phosphate (FRUCTOSE-6P) [chloroplast] Day + D-glyceraldehyde 3-phosphate (GAP) [chloroplast] Day  (chloroplast Day)
   Genes: LOC100279513 [GRMZM2G033208]

5. EC 3.1.3.11 (F16BDEPHOS-RXN) [chloroplast] (F16BDEPHOS_RXN_chloroplast_Day)
   H2O (WATER) [chloroplast] Day + fructose-1,6-bisphosphate (FRUCTOSE-16-DIPHOSPHATE) [chloroplast] Day ⇌ phosphate (|Pi|) [chloroplast] Day + D-fructose 6-phosphate (FRUCTOSE-6P) [chloroplast] Day  (chloroplast Day)
   Genes: LOC100216767 [GRMZM2G306732] or LOC100281068 [GRMZM2G095287]

6. EC 3.1.3.18 (GPH-RXN) [chloroplast] (GPH_RXN_chloroplast_Day)
   H2O (WATER) [chloroplast] Day + 2-phosphoglycolate (CPD-67) [chloroplast] Day ⇌ glycolate (GLYCOLLATE) [chloroplast] Day + phosphate (|Pi|) [chloroplast] Day  (chloroplast Day)
   Genes: LOC100191272 [GRMZM2G417843] or LOC100193796 [GRMZM2G018441]

7. EC 3.1.3.37 (SEDOHEPTULOSE-BISPHOSPHATASE-RXN) [chloroplast] (SEDOHEPTULOSE_BISPHOSPHATASE_RXN_chloroplast_Day)
   H2O (WATER) [chloroplast] Day + D-sedoheptulose-1,7-bisphosphate (D-SEDOHEPTULOSE-1-7-P2) [chloroplast] Day ⇌ D-sedoheptulose 7-phosphate (D-SEDOHEPTULOSE-7-P) [chloroplast] Day + phosphate (|Pi|) [chloroplast] Day  (chloroplast Day)
   Genes: AC147602.5_FG004

8. EC 2.2.1.1 (1TRANSKETO-RXN) [chloroplast] (_1TRANSKETO_RXN_chloroplast_Day)
   D-sedoheptulose 7-phosphate (D-SEDOHEPTULOSE-7-P) [chloroplast] Day + D-glyceraldehyde 3-phosphate (GAP) [chloroplast] Day ⇌ D-ribose 5-phosphate (RIBOSE-5P) [chloroplast] Day + D-xylulose 5-phosphate (XYLULOSE-5-PHOSPHATE) [chloroplast] Day  (chloroplast Day)
   Genes: LOC100279513 [GRMZM2G033208]

9. EC 5.3.1.6 (RIB5PISOM-RXN) [chloroplast] (RIB5PISOM_RXN_chloroplast_Day)
   D-ribose 5-phosphate (RIBOSE-5P) [chloroplast] Day ⇌ D-ribulose 5-phosphate (RIBULOSE-5P) [chloroplast] Day  (chloroplast Day)
   Genes: LOC100284292 [GRMZM5G891282] or GRMZM2G456086

10. EC 2.7.1.19 (PHOSPHORIBULOKINASE-RXN) [chloroplast] (PHOSPHORIBULOKINASE_RXN_chloroplast_Day)
   D-ribulose 5-phosphate (RIBULOSE-5P) [chloroplast] Day + ATP [chloroplast] Day ⇌ D-ribulose-1,5-bisphosphate (D-RIBULOSE-15-P2) [chloroplast] Day + ADP [chloroplast] Day + H+ (PROTON) [chloroplast] Day  (chloroplast Day)
   Genes: LOC100279820 [GRMZM2G026024] or LOC100281866 [GRMZM2G463280] or LOC100282845 [GRMZM2G162529]

11. EC 4.1.1.- (RXN-961) [chloroplast] (RXN_961_chloroplast_Day)
   D-ribulose-1,5-bisphosphate (D-RIBULOSE-15-P2) [chloroplast] Day + oxygen (OXYGEN-MOLECULE) [chloroplast] Day ⇌ 3-phospho-D-glycerate (G3P) [chloroplast] Day + 2 H+ (PROTON) [chloroplast] Day + 2-phosphoglycolate (CPD-67) [chloroplast] Day  (chloroplast Day)
   Genes: LOC542212 [GRMZM2G098520] or GRMZM2G360821 or LOC100279574 [GRMZM2G113033] or GRMZM2G448344 or GRMZM5G815453 or LOC100382858 [GRMZM2G385635]

12. EC 2.7.2.3 (PHOSGLYPHOS-RXN) [chloroplast] (PHOSGLYPHOS_RXN_chloroplast_Day)
   3-phospho-D-glycerate (G3P) [chloroplast] Day + ATP [chloroplast] Day ⇌ 1,3-bisphospho-D-glycerate (DPG) [chloroplast] Day + ADP [chloroplast] Day  (chloroplast Day)
   Genes: LOC100281237 [GRMZM2G089136] or GRMZM2G083016 or LOC100381624 [GRMZM2G047028]

13. EC 1.2.1.13 (1.2.1.13-RXN) [chloroplast] (EC_1_2_1_13_chloroplast_Day)
   1,3-bisphospho-D-glycerate (DPG) [chloroplast] Day + NADPH [chloroplast] Day + H+ (PROTON) [chloroplast] Day ⇌ phosphate (|Pi|) [chloroplast] Day + NADP+ (NADP) [chloroplast] Day + D-glyceraldehyde 3-phosphate (GAP) [chloroplast] Day  (chloroplast Day)
   Genes: LOC109943118 [GRMZM2G162845] or LOC103641723 [GRMZM2G039723] or LOC103642790 [GRMZM5G821433] or LOC542290 [GRMZM5G845611] or LOC542368 [GRMZM2G337113]

14. EC 4.1.2.13 (F16ALDOLASE-RXN) [chloroplast] (F16ALDOLASE_RXN_chloroplast_Day)
   fructose-1,6-bisphosphate (FRUCTOSE-16-DIPHOSPHATE) [chloroplast] Day ⇌ dihydroxyacetone phosphate (DIHYDROXY-ACETONE-PHOSPHATE) [chloroplast] Day + D-glyceraldehyde 3-phosphate (GAP) [chloroplast] Day  (chloroplast Day)
   Genes: LOC100286050 [GRMZM2G089365] or LOC100273196 [GRMZM2G046284] or LOC100272845 [GRMZM2G155253] or LOC100502020 [GRMZM2G069195]

15. EC 5.3.1.1 (TRIOSEPISOMERIZATION-RXN) [chloroplast] (TRIOSEPISOMERIZATION_RXN_chloroplast_Day)
   dihydroxyacetone phosphate (DIHYDROXY-ACETONE-PHOSPHATE) [chloroplast] Day ⇌ D-glyceraldehyde 3-phosphate (GAP) [chloroplast] Day  (chloroplast Day)
   Genes: LOC100191222 [GRMZM5G852968] or LOC100193000 [GRMZM2G002807] or LOC103634358 [GRMZM2G305211]

16. EC 4.1.2.- (SEDOBISALDOL-RXN) [chloroplast] (SEDOBISALDOL_RXN_chloroplast_Day)
   dihydroxyacetone phosphate (DIHYDROXY-ACETONE-PHOSPHATE) [chloroplast] Day + D-erythrose 4-phosphate (ERYTHROSE-4P) [chloroplast] Day ⇌ D-sedoheptulose-1,7-bisphosphate (D-SEDOHEPTULOSE-1-7-P2) [chloroplast] Day  (chloroplast Day)

17. EC 1.8.1.7 (GLUTATHIONE-REDUCT-NADPH-RXN) [chloroplast] (GLUTATHIONE_REDUCT_NADPH_RXN_chloroplast_Day)
   NADPH [chloroplast] Day + glutathione disulfide (OXIDIZED-GLUTATHIONE) [chloroplast] Day + H+ (PROTON) [chloroplast] Day ⇌ NADP+ (NADP) [chloroplast] Day + 2 GLUTATHIONE [chloroplast] Day  (chloroplast Day)
   Genes: LOC541986 [GRMZM2G172322]

18. EC 1.8.5.1 (1.8.5.1-RXN) [chloroplast] (EC_1_8_5_1_chloroplast_Day)
   2 GLUTATHIONE [chloroplast] Day + L-DEHYDRO-ASCORBATE [chloroplast] Day ⇌ glutathione disulfide (OXIDIZED-GLUTATHIONE) [chloroplast] Day + H+ (PROTON) [chloroplast] Day + L-ascorbate (ASCORBATE) [chloroplast] Day  (chloroplast Day)
   Genes: dhar4 [GRMZM5G826194]

19. L-ascorbate peroxidase (RXN-3521) [chloroplast] (RXN_3521_chloroplast_Day)
   2 H+ (PROTON) [chloroplast] Day + hydrogen peroxide (HYDROGEN-PEROXIDE) [chloroplast] Day + 2 L-ascorbate (ASCORBATE) [chloroplast] Day ⇌ 2 H2O (WATER) [chloroplast] Day + 2 monodehydroascorbate (CPD-318) [chloroplast] Day  (chloroplast Day)
   Genes: LOC100193740 [GRMZM2G014397] or LOC100194161 [GRMZM2G120517] or LOC100283135 [GRMZM2G006791]

20. L-ascorbate peroxidase (RXN-3523) [chloroplast] (RXN_3523_chloroplast_Day)
   2 monodehydroascorbate (CPD-318) [chloroplast] Day ⇌ L-DEHYDRO-ASCORBATE [chloroplast] Day + H+ (PROTON) [chloroplast] Day + L-ascorbate (ASCORBATE) [chloroplast] Day  (chloroplast Day)

21. MDHFerredoxinReduction [chloroplast] (MDHFerredoxinReduction_chloroplast_Day)
   monodehydroascorbate (CPD-318) [chloroplast] Day + |Reduced-ferredoxins| [chloroplast] Day ⇌ |Oxidized-ferredoxins| [chloroplast] Day + L-ascorbate (ASCORBATE) [chloroplast] Day  (chloroplast Day)

22. CyclicElectronFlowPSI-mod [chloroplast] (CyclicElectronFlowPSI_mod_chloroplast_Day)
   PLASTOQUINONE [chloroplast] Day + 2 |Reduced-ferredoxins| [chloroplast] Day + 2 H+ (PROTON) [chloroplast] Day ⇌ PLASTOQUINOL-1 [chloroplast] Day + 2 |Oxidized-ferredoxins| [chloroplast] Day  (chloroplast Day)

23. EC 1.18.1.2 (1.18.1.2-RXN) [chloroplast] (EC_1_18_1_2_chloroplast_Day)
   2 |Reduced-ferredoxins| [chloroplast] Day + NADP+ (NADP) [chloroplast] Day + H+ (PROTON) [chloroplast] Day ⇌ NADPH [chloroplast] Day + 2 |Oxidized-ferredoxins| [chloroplast] Day  (chloroplast Day)
   Genes: GRMZM2G308956 or GRMZM2G319150 or GRMZM2G151993 or LOC542713 [GRMZM2G058760] or LOC103644035 [GRMZM2G395728] or LOC100194249 [GRMZM2G011858] or LOC100282643 [GRMZM2G059191] or LOC542558 [GRMZM2G168143] or GRMZM2G320305 or LOC541626 [GRMZM2G059083]

24. EC 1.1.1.40 (MALIC-NADP-RXN) [chloroplast] (MALIC_NADP_RXN_chloroplast_Day)
   NADP+ (NADP) [chloroplast] Day + (S)-malate (MAL) [chloroplast] Day ⇌ NADPH [chloroplast] Day + CO2 (CARBON-DIOXIDE) [chloroplast] Day + PYRUVATE [chloroplast] Day  (chloroplast Day)
   Genes: LOC542331 [GRMZM2G122479] or LOC542233 [GRMZM2G085019]

25. EC 1.1.1.82 (MALATE-DEHYDROGENASE-NADP+-RXN) [chloroplast] (MALATE_DEHYDROGENASE_NADP__RXN_chloroplast_Day)
   NADPH [chloroplast] Day + oxaloacetate (OXALACETIC_ACID) [chloroplast] Day + H+ (PROTON) [chloroplast] Day ⇌ NADP+ (NADP) [chloroplast] Day + (S)-malate (MAL) [chloroplast] Day  (chloroplast Day)
   Genes: LOC542374 [GRMZM2G129513]

26. EC 2.7.9.1 (PYRUVATEORTHOPHOSPHATE-DIKINASE-RXN) [chloroplast] (PYRUVATEORTHOPHOSPHATE_DIKINASE_RXN_chloroplast_Day)
   phosphate (|Pi|) [chloroplast] Day + PYRUVATE [chloroplast] Day + ATP [chloroplast] Day ⇌ AMP [chloroplast] Day + diphosphate (PPI) [chloroplast] Day + phosphoenolpyruvate (PHOSPHO-ENOL-PYRUVATE) [chloroplast] Day + H+ (PROTON) [chloroplast] Day  (chloroplast Day)
   Genes: LOC542759 [GRMZM2G306345] or LOC103635678 [GRMZM2G097457]

27. EC 3.6.1.1 (INORGPYROPHOSPHAT-RXN) [chloroplast] (INORGPYROPHOSPHAT_RXN_chloroplast_Day)
   H2O (WATER) [chloroplast] Day + diphosphate (PPI) [chloroplast] Day ⇌ 2 phosphate (|Pi|) [chloroplast] Day + H+ (PROTON) [chloroplast] Day  (chloroplast Day)
   Genes: LOC100272927 [GRMZM2G090718] or GRMZM2G363503

28. EC 1.15.1.1 (SUPEROX-DISMUT-RXN) [chloroplast] (SUPEROX_DISMUT_RXN_chloroplast_Day)
   2 superoxide (SUPER-OXIDE) [chloroplast] Day + 2 H+ (PROTON) [chloroplast] Day ⇌ hydrogen peroxide (HYDROGEN-PEROXIDE) [chloroplast] Day + oxygen (OXYGEN-MOLECULE) [chloroplast] Day  (chloroplast Day)
   Genes: LOC100274012 [GRMZM2G042080] or LOC100193589 [GRMZM2G081585] or LOC100384855 [GRMZM2G173628] or LOC100136885 [GRMZM2G106928] or LOC541646 [GRMZM5G864424] or LOC103626390 [GRMZM2G005526]

29. MehlerReaction [chloroplast] (MehlerReaction_chloroplast_Day)
   |Light| [chloroplast] Day + |Plastocyanin-Reduced| [chloroplast] Day + oxygen (OXYGEN-MOLECULE) [chloroplast] Day ⇌ |Oxidized-Plastocyanins| [chloroplast] Day + superoxide (SUPER-OXIDE) [chloroplast] Day  (chloroplast Day)

30. EC 1.97.1.12 (PhotosystemI-mod) [chloroplast] (PhotosystemI_mod_chloroplast_Day)
   |Light| [chloroplast] Day + |Plastocyanin-Reduced| [chloroplast] Day + |Oxidized-ferredoxins| [chloroplast] Day ⇌ |Oxidized-Plastocyanins| [chloroplast] Day + |Reduced-ferredoxins| [chloroplast] Day  (chloroplast Day)
   Genes: LOC100383080 [GRMZM2G026015] or LOC100191984 [GRMZM2G013342] or GRMZM2G096792 or GRMZM5G852325 or LOC100282027 [GRMZM2G017290] or LOC541791 [GRMZM2G024150] or GRMZM2G000781 or LOC103625835 [GRMZM2G085646] or LOC100281679 [GRMZM2G094224] or GRMZM5G815553

31. EC 2.7.1.31 (GLY3KIN-RXN) [chloroplast] (GLY3KIN_RXN_chloroplast_Day)
   D-glycerate (GLYCERATE) [chloroplast] Day + ATP [chloroplast] Day ⇌ 3-phospho-D-glycerate (G3P) [chloroplast] Day + ADP [chloroplast] Day + H+ (PROTON) [chloroplast] Day  (chloroplast Day)
   Genes: GRMZM2G054663 or LOC100274052 [GRMZM2G018786]

32. EC 4.1.1.39 (RIBULOSE-BISPHOSPHATE-CARBOXYLASE-RXN) [chloroplast] (RIBULOSE_BISPHOSPHATE_CARBOXYLASE_RXN_chloroplast_Day)
   H2O (WATER) [chloroplast] Day + D-ribulose-1,5-bisphosphate (D-RIBULOSE-15-P2) [chloroplast] Day + CO2 (CARBON-DIOXIDE) [chloroplast] Day ⇌ 2 3-phospho-D-glycerate (G3P) [chloroplast] Day + 2 H+ (PROTON) [chloroplast] Day  (chloroplast Day)
   Genes: GRMZM2G122563 or GRMZM2G360821 or GRMZM2G057171 or LOC100279574 [GRMZM2G113033] or LOC542212 [GRMZM2G098520] or GRMZM2G448344 or GRMZM5G815453 or LOC100382858 [GRMZM2G385635] or GRMZM2G308907 or GRMZM2G083364 or GRMZM2G450762

33. EC 2.7.7.27 (GLUC1PADENYLTRANS-RXN) [chloroplast] (GLUC1PADENYLTRANS_RXN_chloroplast_Day)
   H+ (PROTON) [chloroplast] Day + alpha-D-glucose 1-phosphate (GLC-1-P) [chloroplast] Day + ATP [chloroplast] Day ⇌ diphosphate (PPI) [chloroplast] Day + ADP-alpha-D-glucose (ADP-D-GLUCOSE) [chloroplast] Day  (chloroplast Day)
   Genes: LOC100125657 [GRMZM2G144002] or LOC541902 [GRMZM2G068506] or LOC542761 [GRMZM2G429899] or LOC542737 [GRMZM2G027955] or GLG1 [GRMZM2G163437] or LOC542072 [GRMZM2G106213] or LOC100101531 [GRMZM2G391936]

34. EC 2.4.1.21 (GLYCOGENSYN-RXN-mod) [chloroplast] (GLYCOGENSYN_RXN_mod_chloroplast_Day)
   ADP-alpha-D-glucose (ADP-D-GLUCOSE) [chloroplast] Day ⇌ ADP [chloroplast] Day + 1-4-alpha-D-Glucan_monomer_equivalent [chloroplast] Day  (chloroplast Day)
   Genes: LOC100125638 [GRMZM2G008263] or LOC100170236 [GRMZM2G044744] or LOC541854 [GRMZM2G024993] or LOC100136828 [GRMZM2G126988] or LOC542481 [GRMZM2G348551] or LOC100101526 [GRMZM2G105791] or LOC541657 [GRMZM2G141399] or GRMZM2G046117 or LOC541669 [GRMZM2G129451] or LOC100170250 [GRMZM2G130043] or LOC100101528 [GRMZM5G897776] or LOC100101527 [GRMZM2G121612]

35. EC 2.4.1.18 (RXN-7710-mod) [chloroplast] (RXN_7710_mod_chloroplast_Day)
   1-4-alpha-D-Glucan_monomer_equivalent [chloroplast] Day ⇌ amylopectin_monomer_equivalent [chloroplast] Day  (chloroplast Day)
   Genes: LOC100136878 [GRMZM2G005298] or GRMZM2G088753 or LOC542238 [GRMZM2G032628] or LOC542342 [GRMZM2G073054] or LOC103631180 [GRMZM2G169073]

36. EC 5.1.3.1 (RIBULP3EPIM-RXN) [chloroplast] (RIBULP3EPIM_RXN_chloroplast_Day)
   D-ribulose 5-phosphate (RIBULOSE-5P) [chloroplast] Day ⇌ D-xylulose 5-phosphate (XYLULOSE-5-PHOSPHATE) [chloroplast] Day  (chloroplast Day)
   Genes: LOC100282201 [GRMZM2G178960] or LOC100274365 [GRMZM2G026807]

37. EC 5.5.1.4 (MYO-INOSITOL-1-PHOSPHATE-SYNTHASE-RXN) (EC_5_5_1_4_Day)
   |D-glucose-6-phosphate| Day ⇌ 1D-myo-inositol (3)-monophosphate (1-L-MYO-INOSITOL-1-P) Day  (cytoplasm Day)
   Genes: LOC100037797 [GRMZM2G004528] or LOC100384851 [GRMZM2G177461] or LOC542540 [GRMZM2G155242] or GRMZM2G392513 or LOC103638125 [GRMZM2G010768]

38. RXN-7202 (RXN_7202_Day)
   1D-myo-inositol (3)-monophosphate (1-L-MYO-INOSITOL-1-P) Day + ATP Day ⇌ H+ (PROTON) Day + D-myo-inositol (3,4)-bisphosphate (D-MYO-INOSITOL-34-BISPHOSPHATE) Day + ADP Day  (cytoplasm Day)

39. RXN-7203 (RXN_7203_Day)
   D-myo-inositol (3,4)-bisphosphate (D-MYO-INOSITOL-34-BISPHOSPHATE) Day + ATP Day ⇌ H+ (PROTON) Day + ADP Day + D-myo-inositol (3,4,6)-trisphosphate (CPD-6681) Day  (cytoplasm Day)

40. RXN-7204 (RXN_7204_Day)
   ATP Day + D-myo-inositol (3,4,6)-trisphosphate (CPD-6681) Day ⇌ D-myo-inositol (3,4,5,6)-tetrakisphosphate (CPD-178) Day + ADP Day + H+ (PROTON) Day  (cytoplasm Day)

41. EC 2.7.1.134 (2.7.1.134-RXN) (EC_2_7_1_134_Day)
   D-myo-inositol (3,4,5,6)-tetrakisphosphate (CPD-178) Day + ATP Day ⇌ D-myo-inositol (1,3,4,5,6)-pentakisphosphate (CPD-1107) Day + ADP Day + H+ (PROTON) Day  (cytoplasm Day)
   Genes: LOC103627151 [GRMZM2G084609] or GRMZM2G056829 or LOC100282992 [GRMZM2G149903] or LOC100194132 [GRMZM2G179473] or LOC732818 [GRMZM2G456626]

42. EC 2.7.1.158 (RXN-7163) (RXN_7163_Day)
   D-myo-inositol (1,3,4,5,6)-pentakisphosphate (CPD-1107) Day + ATP Day ⇌ 1D-myo-inositol 1,2,3,4,5,6-hexakisphosphate (MI-HEXAKISPHOSPHATE) Day + ADP Day + H+ (PROTON) Day  (cytoplasm Day)
   Genes: LOC100126363 [GRMZM2G067299] or LOC100501721 [GRMZM2G150496]

43. EC 2.7.4.21 (2.7.1.152-RXN) (EC_2_7_4_21_Day)
   1D-myo-inositol 1,2,3,4,5,6-hexakisphosphate (MI-HEXAKISPHOSPHATE) Day + ATP Day + H+ (PROTON) Day ⇌ 5-diphospho-1D-myo-inositol (1,2,3,4,6)pentakisphosphate (5-DIPHOSPHO-1D-MYO-INOSITOL-12346P) Day + ADP Day  (cytoplasm Day)
   Genes: LOC103645542 [GRMZM2G022997] or LOC103651148 [GRMZM2G057140]

44. EC 2.7.4.24 (2.7.4.24-RXN) (EC_2_7_4_24_Day)
   5-diphospho-1D-myo-inositol (1,2,3,4,6)pentakisphosphate (5-DIPHOSPHO-1D-MYO-INOSITOL-12346P) Day + ATP Day ⇌ 1,5-bisdiphosphoinositol-1D-myo-inositol (2,3,4,6)tetrakisphosphate (CPD-11938) Day + ADP Day  (cytoplasm Day)
   Genes: LOC103645542 [GRMZM2G022997] or LOC103651148 [GRMZM2G057140]

45. EC 2.7.4.24 (RXN-10974) (RXN_10974_Day)
   1-diphospho-1D-myo-inositol (2,3,4,5,6)pentakisphosphate (CPD-11700) Day + ATP Day ⇌ 1,5-bisdiphosphoinositol-1D-myo-inositol (2,3,4,6)tetrakisphosphate (CPD-11938) Day + ADP Day  (cytoplasm Day)
   Genes: LOC103645542 [GRMZM2G022997] or LOC103651148 [GRMZM2G057140]

46. EC 2.7.4.24 (RXN-10979) (RXN_10979_Day)
   5-diphospho-1D-myo-inositol (1,2,3,4,6)pentakisphosphate (5-DIPHOSPHO-1D-MYO-INOSITOL-12346P) Day + ATP Day ⇌ 3,5-bisdiphosphoinositol-1D-myo-inositol (2,3,4,6)tetrakisphosphate (CPD-11939) Day + ADP Day  (cytoplasm Day)
   Genes: LOC103645542 [GRMZM2G022997] or LOC103651148 [GRMZM2G057140]

47. EC 2.7.4.24 (RXN-10973) (RXN_10973_Day)
   3-diphospho-1D-myo-inositol (1,2,4,5,6)pentakisphosphate (CPD-11937) Day + ATP Day ⇌ 3,5-bisdiphosphoinositol-1D-myo-inositol (2,3,4,6)tetrakisphosphate (CPD-11939) Day + ADP Day  (cytoplasm Day)
   Genes: LOC103645542 [GRMZM2G022997] or LOC103651148 [GRMZM2G057140]

48. EC 2.7.1.140 (RXN-7186) (RXN_7186_Day)
   1D-myo-inositol (1,2,3,4,6)-pentakisphosphate (CPD-6661) Day + ATP Day ⇌ 1D-myo-inositol 1,2,3,4,5,6-hexakisphosphate (MI-HEXAKISPHOSPHATE) Day + H+ (PROTON) Day + ADP Day  (cytoplasm Day)
   Genes: LOC103630133 [GRMZM2G094666] or LOC100280570 [GRMZM2G368799] or LOC103631504 [GRMZM2G149372] or LOC103626177 [GRMZM2G066735] or LOC103643659 [GRMZM2G110622]

49. EC 3.1.3.62 (RXN-10942) (RXN_10942_Day)
   H2O (WATER) Day + 1D-myo-inositol 1,2,3,4,5,6-hexakisphosphate (MI-HEXAKISPHOSPHATE) Day ⇌ D-myo-inositol (1,2,3,5,6) pentakisphosphate (CPD-6741) Day + phosphate (|Pi|) Day  (cytoplasm Day)
   Genes: LOC100282868 [GRMZM2G151967]

50. RXN-7247 (RXN_7247_Day)
   H2O (WATER) Day + D-myo-inositol (1,2,3,5,6) pentakisphosphate (CPD-6741) Day ⇌ D-myo-inositol (1,2,3,6) tetrakisphosphate (CPD-6743) Day + phosphate (|Pi|) Day  (cytoplasm Day)

51. RXN-7248 (RXN_7248_Day)
   H2O (WATER) Day + D-myo-inositol (1,2,3,6) tetrakisphosphate (CPD-6743) Day ⇌ phosphate (|Pi|) Day + D-myo-inositol (1,2,3) trisphosphate (CPD-6745) Day  (cytoplasm Day)

52. RXN-7302 (RXN_7302_Day)
   H2O (WATER) Day + D-myo-inositol (1,2,3,4) tetrakisphosphate (CPD-6781) Day ⇌ phosphate (|Pi|) Day + D-myo-inositol (1,2,3) trisphosphate (CPD-6745) Day  (cytoplasm Day)

53. RXN-7250 (RXN_7250_Day)
   H2O (WATER) Day + D-myo-inositol (1,2,3) trisphosphate (CPD-6745) Day ⇌ phosphate (|Pi|) Day + D-myo-inositol (1,2) bisphosphate (CPD-6747) Day  (cytoplasm Day)

54. RXN-7251 (RXN_7251_Day)
   H2O (WATER) Day + D-myo-inositol (1,2) bisphosphate (CPD-6747) Day ⇌ 1D-myo-inositol (1)-monophosphate (D-MYO-INOSITOL-1-MONOPHOSPHATE) Day + phosphate (|Pi|) Day  (cytoplasm Day)

55. EC 3.1.3.25 (RXN0-5408) (RXN0_5408_Day)
   H2O (WATER) Day + 1D-myo-inositol (1)-monophosphate (D-MYO-INOSITOL-1-MONOPHOSPHATE) Day ⇌ MYO-INOSITOL Day + phosphate (|Pi|) Day  (cytoplasm Day)
   Genes: LOC100384405 [GRMZM2G051276] or LOC100283131 [GRMZM2G034417] or LOC100280816 [GRMZM2G029731]

56. EC 1.13.99.1 (MYO-INOSITOL-OXYGENASE-RXN) (MYO_INOSITOL_OXYGENASE_RXN_Day)
   MYO-INOSITOL Day + oxygen (OXYGEN-MOLECULE) Day ⇌ H2O (WATER) Day + GLUCURONATE Day + H+ (PROTON) Day  (cytoplasm Day)
   Genes: LOC100273421 [GRMZM2G126900]

57. EC 2.7.1.43 (GLUCURONOKINASE-RXN) (GLUCURONOKINASE_RXN_Day)
   GLUCURONATE Day + ATP Day ⇌ H+ (PROTON) Day + ADP Day + alpha-D-glucuronate 1-phosphate (CPD-510) Day  (cytoplasm Day)

58. EC 2.7.7.44 (2.7.7.44-RXN) (EC_2_7_7_44_Day)
   UTP Day + H+ (PROTON) Day + alpha-D-glucuronate 1-phosphate (CPD-510) Day ⇌ UDP-D-glucuronate (UDP-GLUCURONATE) Day + diphosphate (PPI) Day  (cytoplasm Day)
   Genes: LOC100382378 [GRMZM2G116586] or LOC100285949 [GRMZM2G161493]

59. EC 2.7.7.3 (PANTEPADENYLYLTRAN-RXN) (PANTEPADENYLYLTRAN_RXN_Day)
   4'-phosphopantetheine (PANTETHEINE-P) Day + H+ (PROTON) Day + ATP Day ⇌ DEPHOSPHO-COA Day + diphosphate (PPI) Day  (cytoplasm Day)
   Genes: AC192244.3_FG007 or LOC100282565 [GRMZM2G071294]

60. EC 2.7.1.24 (DEPHOSPHOCOAKIN-RXN) (DEPHOSPHOCOAKIN_RXN_Day)
   DEPHOSPHO-COA Day + ATP Day ⇌ coenzyme A (CO-A) Day + H+ (PROTON) Day + ADP Day  (cytoplasm Day)
   Genes: LOC100282561 [GRMZM2G043819] or LOC100501769 [GRMZM2G102015]

61. EC 6.2.1.3 (ACYLCOASYN-RXN-CPD-7836/CO-A/ATP//TETRADECANOYL-COA/PPI/AMP.45.) (ACYLCOASYN_RXN_CPD_7836_CO_A_ATP__TETRADECANOYL_COA_PPI_AMP_45__Day)
   coenzyme A (CO-A) Day + myristate (CPD-7836) Day + ATP Day ⇌ AMP Day + diphosphate (PPI) Day + myristoyl-CoA (TETRADECANOYL-COA) Day  (cytoplasm Day)
   Genes: LOC100285568 [GRMZM2G079236] or LOC103636394 [GRMZM2G333861] or LOC100285225 [GRMZM2G569948] or LOC103655094 [GRMZM2G075140] or LOC103644323 [GRMZM2G016774] or GRMZM2G009438 or LOC103630762 [GRMZM2G156620] or LOC542018 [GRMZM2G022558] or LOC103640823 [GRMZM2G118286] or LOC103631752 [GRMZM2G031790] or LOC103654554 [GRMZM2G117064] or LOC103632349 [GRMZM5G861300] or LOC100282655 [GRMZM2G162508] or LOC100281457 [GRMZM5G812228] or LOC103632349 [GRMZM2G002614] or LOC100191621 [GRMZM2G393897] or LOC100382272 [GRMZM2G055320] or LOC100285908 [GRMZM2G074759] or LOC100281546 [GRMZM2G059381] or LOC100304373 [GRMZM2G339336] or LOC100383523 [GRMZM2G152127] or LOC542166 [GRMZM2G075333] or LOC100281538 [GRMZM2G176546] or LOC100283944 [GRMZM2G145179] or LOC100282439 [GRMZM2G460078] or LOC100279270 [GRMZM2G101875] or LOC100281785 [GRMZM2G104847] or LOC100304373 [GRMZM5G840955] or LOC100382638 [GRMZM2G160417] or LOC100283944 [GRMZM2G014651]

62. EC 6.3.2.5 (P-PANTOCYSLIG-RXN) (P_PANTOCYSLIG_RXN_Day)
   L-cysteine (CYS) Day + D-4'-phosphopantothenate (4-P-PANTOTHENATE) Day + CTP Day ⇌ R-4'-phosphopantothenoyl-L-cysteine (R-4-PHOSPHOPANTOTHENOYL-L-CYSTEINE) Day + diphosphate (PPI) Day + H+ (PROTON) Day + CMP Day  (cytoplasm Day)
   Genes: LOC100193520 [GRMZM2G008209] or LOC100283870 [GRMZM2G002173]

63. EC 2.7.1.- (CYTIDINEKIN-RXN) (CYTIDINEKIN_RXN_Day)
   GTP Day + CYTIDINE Day ⇌ GDP Day + H+ (PROTON) Day + CMP Day  (cytoplasm Day)

64. EC 3.1.3.5 (5-NUCLEOTID-RXN-CMP/WATER//CYTIDINE/Pi.23.) (_5_NUCLEOTID_RXN_CMP_WATER__CYTIDINE_Pi_23__Day)
   H2O (WATER) Day + CMP Day ⇌ phosphate (|Pi|) Day + CYTIDINE Day  (cytoplasm Day)
   Genes: LOC100284093 [GRMZM2G157310] or LOC100193261 [GRMZM2G044819] or LOC100284660 [GRMZM2G122139] or LOC100384794 [GRMZM2G040945]

65. EC 3.5.4.5 (CYTIDEAM2-RXN) (CYTIDEAM2_RXN_Day)
   H2O (WATER) Day + CYTIDINE Day ⇌ AMMONIA Day + URIDINE Day  (cytoplasm Day)
   Genes: LOC100283606 [GRMZM2G380088]

66. EC 3.5.4.15 (GUANOSINE-DEAMINASE-RXN) (GUANOSINE_DEAMINASE_RXN_Day)
   H2O (WATER) Day + GUANOSINE Day ⇌ XANTHOSINE Day + AMMONIA Day  (cytoplasm Day)

67. EC 1.7.7.1 (FERREDOXIN--NITRITE-REDUCTASE-RXN) (FERREDOXIN__NITRITE_REDUCTASE_RXN_Day)
   NITRITE Day + 6 |Reduced-ferredoxins| Day + 7 H+ (PROTON) Day ⇌ 2 H2O (WATER) Day + AMMONIA Day + 6 |Oxidized-ferredoxins| Day  (cytoplasm Day)
   Genes: LOC542264 [GRMZM2G079381] or LOC103627781 [GRMZM2G102959]

68. EC 6.3.1.5 (NAD-SYNTH-NH3-RXN) (NAD_SYNTH_NH3_RXN_Day)
   nicotinate adenine dinucleotide (DEAMIDO-NAD) Day + AMMONIA Day + ATP Day ⇌ AMP Day + diphosphate (PPI) Day + NAD+ (NAD) Day  (cytoplasm Day)

69. EC 1.5.1.- (PYRROLINECARBDEHYDROG-RXN) (PYRROLINECARBDEHYDROG_RXN_Day)
   (S)-1-pyrroline-5-carboxylate (L-DELTA1-PYRROLINE_5-CARBOXYLATE) Day + 2 H2O (WATER) Day + NAD+ (NAD) Day ⇌ NADH Day + L-glutamate (GLT) Day + H+ (PROTON) Day  (cytoplasm Day)
   Genes: GRMZM2G090087

70. EC 2.6.1.88 (R15-RXN-MET/2-KETOGLUTARATE//CPD-479/GLT.33.) (R15_RXN_MET_2_KETOGLUTARATE__CPD_479_GLT_33__Day)
   L-glutamate (GLT) Day + 2-oxo-4-methylthiobutanoate (CPD-479) Day ⇌ L-methionine (MET) Day + 2-oxoglutarate (2-KETOGLUTARATE) Day  (cytoplasm Day)
   Genes: LOC100276369 [GRMZM2G067265]

71. EC 2.6.1.88 (R15-RXN-MET/PYRUVATE//CPD-479/L-ALPHA-ALANINE.38.) (R15_RXN_MET_PYRUVATE__CPD_479_L_ALPHA_ALANINE_38__Day)
   L-alanine (L-ALPHA-ALANINE) Day + 2-oxo-4-methylthiobutanoate (CPD-479) Day ⇌ L-methionine (MET) Day + PYRUVATE Day  (cytoplasm Day)
   Genes: LOC100276369 [GRMZM2G067265]

72. EC 2.1.1.13 (HOMOCYSMETB12-RXN) (HOMOCYSMETB12_RXN_Day)
   L-homocysteine (HOMO-CYS) Day + 5-methyl-tetrahydrofolate (5-METHYL-THF) Day ⇌ L-methionine (MET) Day + tetrahydrofolate (THF) Day  (cytoplasm Day)

73. EC 2.1.1.- (HOMOCYSTEINE-S-METHYLTRANSFERASE-RXN) (HOMOCYSTEINE_S_METHYLTRANSFERASE_RXN_Day)
   L-homocysteine (HOMO-CYS) Day + S-adenosyl-L-methionine (S-ADENOSYLMETHIONINE) Day ⇌ L-methionine (MET) Day + S-adenosyl-L-homocysteine (ADENOSYL-HOMO-CYS) Day + H+ (PROTON) Day  (cytoplasm Day)

74. EC 2.1.1.- (RXN-5763) (RXN_5763_Day)
   N-dimethylethanolamine (CPD-5602) Day + S-adenosyl-L-methionine (S-ADENOSYLMETHIONINE) Day ⇌ S-adenosyl-L-homocysteine (ADENOSYL-HOMO-CYS) Day + CHOLINE Day + H+ (PROTON) Day  (cytoplasm Day)

75. EC 2.1.1.141 (RXN-10768) (RXN_10768_Day)
   |Jasmonic-Acids| Day + S-adenosyl-L-methionine (S-ADENOSYLMETHIONINE) Day ⇌ |Methyl-Jasmonates| Day + S-adenosyl-L-homocysteine (ADENOSYL-HOMO-CYS) Day  (cytoplasm Day)
   Genes: LOC100191288 [GRMZM2G136857]

76. EC 2.1.1.104 (CAFFEOYL-COA-O-METHYLTRANSFERASE-RXN) (CAFFEOYL_COA_O_METHYLTRANSFERASE_RXN_Day)
   CAFFEOYL-COA Day + S-adenosyl-L-methionine (S-ADENOSYLMETHIONINE) Day ⇌ S-adenosyl-L-homocysteine (ADENOSYL-HOMO-CYS) Day + H+ (PROTON) Day + FERULOYL-COA Day  (cytoplasm Day)
   Genes: LOC100286151 [GRMZM2G033952] or LOC107282093 [GRMZM2G127948] or GRMZM2G077486 or LOC100286091 [GRMZM2G332522] or CCOAOMT2 [GRMZM2G099363] or LOC100193609 [GRMZM2G004138]

77. EC 2.1.1.163 (RXN-11847) (RXN_11847_Day)
   demethylmenaquinol-7 (CPD-12117) Day + S-adenosyl-L-methionine (S-ADENOSYLMETHIONINE) Day ⇌ S-adenosyl-L-homocysteine (ADENOSYL-HOMO-CYS) Day + H+ (PROTON) Day + menaquinol-7 (CPD-12125) Day  (cytoplasm Day)
   Genes: LOC100383639 [GRMZM2G128648] or LOC100383639 [GRMZM2G065210]

78. EC 2.1.1.68 (RXN-1104) (RXN_1104_Day)
   trans-caffeate (CPD-676) Day + S-adenosyl-L-methionine (S-ADENOSYLMETHIONINE) Day ⇌ S-adenosyl-L-homocysteine (ADENOSYL-HOMO-CYS) Day + ferulate (FERULIC-ACID) Day + H+ (PROTON) Day  (cytoplasm Day)
   Genes: AC196475.3_FG004 or LOC103640406 [GRMZM2G423331]

79. EC 3.3.1.1 (ADENOSYLHOMOCYSTEINASE-RXN) (ADENOSYLHOMOCYSTEINASE_RXN_Day)
   H2O (WATER) Day + S-adenosyl-L-homocysteine (ADENOSYL-HOMO-CYS) Day ⇌ L-homocysteine (HOMO-CYS) Day + ADENOSINE Day  (cytoplasm Day)
   Genes: LOC100282150 [GRMZM2G015295] or LOC103648899 [GRMZM2G111909]

80. EC 3.2.2.7 (ADENOSINE-NUCLEOSIDASE-RXN) (ADENOSINE_NUCLEOSIDASE_RXN_Day)
   H2O (WATER) Day + ADENOSINE Day ⇌ RIBOSE Day + ADENINE Day  (cytoplasm Day)

81. EC 2.4.2.7 (ADENPRIBOSYLTRAN-RXN) (ADENPRIBOSYLTRAN_RXN_Day)
   5-phospho-alpha-D-ribose 1-diphosphate (PRPP) Day + ADENINE Day ⇌ AMP Day + diphosphate (PPI) Day  (cytoplasm Day)
   Genes: LOC100283282 [GRMZM2G071846] or LOC100275070 [GRMZM2G179810] or LOC542148 [GRMZM2G170101] or LOC100282568 [GRMZM2G131907] or LOC100285146 [GRMZM2G093347]

82. EC 6.3.2.1 (PANTOATE-BETA-ALANINE-LIG-RXN) (PANTOATE_BETA_ALANINE_LIG_RXN_Day)
   (R)-pantoate (L-PANTOATE) Day + beta-alanine (B-ALANINE) Day + ATP Day ⇌ AMP Day + diphosphate (PPI) Day + H+ (PROTON) Day + (R)-pantothenate (PANTOTHENATE) Day  (cytoplasm Day)
   Genes: LOC100191171 [GRMZM5G876146]

83. EC 2.7.1.33 (PANTOTHENATE-KIN-RXN) (PANTOTHENATE_KIN_RXN_Day)
   (R)-pantothenate (PANTOTHENATE) Day + ATP Day ⇌ D-4'-phosphopantothenate (4-P-PANTOTHENATE) Day + ADP Day + H+ (PROTON) Day  (cytoplasm Day)
   Genes: LOC103633092 [GRMZM2G104504] or LOC100280926 [GRMZM5G808624] or LOC100283180 [GRMZM2G151414]

84. EC 1.2.3.1 (ALDEHYDE-OXIDASE-RXN-METHYL-GLYOXAL/OXYGEN-MOLECULE/WATER//PYRUVATE/HYDROGEN-PEROXIDE/PROTON.72.) (ALDEHYDE_OXIDASE_RXN_METHYL_GLYOXAL_OXYGEN_MOLECULE_WATER__PYRUVATE_HYDROGEN_PEROXIDE_PROTON_72__Day)
   H2O (WATER) Day + methylglyoxal (METHYL-GLYOXAL) Day + oxygen (OXYGEN-MOLECULE) Day ⇌ PYRUVATE Day + H+ (PROTON) Day + hydrogen peroxide (HYDROGEN-PEROXIDE) Day  (cytoplasm Day)
   Genes: AO2 [GRMZM5G899851] or LOC103631977 [GRMZM2G406830] or LOC103644157 [GRMZM2G141473] or GRMZM2G019799 or AO1 [GRMZM2G141535] or LOC100384384 [GRMZM5G872934] or AO2 [GRMZM2G124175] or LOC103631977 [GRMZM2G044469]

85. EC 1.7.3.3 (URATE-OXIDASE-RXN) (URATE_OXIDASE_RXN_Day)
   H2O (WATER) Day + URATE Day + oxygen (OXYGEN-MOLECULE) Day ⇌ 5-HYDROXYISOURATE Day + hydrogen peroxide (HYDROGEN-PEROXIDE) Day  (cytoplasm Day)
   Genes: LOC100274529 [GRMZM2G164141]

86. EC 1.3.3.6 (RXN-11026-CPD-10267/OXYGEN-MOLECULE//T2-DECENOYL-COA/HYDROGEN-PEROXIDE.61.) (RXN_11026_CPD_10267_OXYGEN_MOLECULE__T2_DECENOYL_COA_HYDROGEN_PEROXIDE_61__Day)
   decanoyl-CoA (CPD-10267) Day + oxygen (OXYGEN-MOLECULE) Day ⇌ hydrogen peroxide (HYDROGEN-PEROXIDE) Day + trans-delta2-decenoyl-CoA (T2-DECENOYL-COA) Day  (cytoplasm Day)
   Genes: LOC100382424 [GRMZM2G052389] or LOC100283936 [GRMZM5G862219] or LOC100191469 [GRMZM5G864319] or LOC103652794 [GRMZM2G099666] or GRMZM2G419782 or LOC100282107 [GRMZM2G002959] or GRMZM5G820287 or LOC100285661 [GRMZM2G014136] or GRMZM2G445791

87. EC 1.3.3.6 (RXN-11026-LAUROYLCOA-CPD/OXYGEN-MOLECULE//CPD-7222/HYDROGEN-PEROXIDE.59.) (RXN_11026_LAUROYLCOA_CPD_OXYGEN_MOLECULE__CPD_7222_HYDROGEN_PEROXIDE_59__Day)
   oxygen (OXYGEN-MOLECULE) Day + lauroyl-CoA (LAUROYLCOA-CPD) Day ⇌ 2-trans-dodecenoyl-CoA (CPD-7222) Day + hydrogen peroxide (HYDROGEN-PEROXIDE) Day  (cytoplasm Day)
   Genes: LOC100382424 [GRMZM2G052389] or LOC100283936 [GRMZM5G862219] or LOC100191469 [GRMZM5G864319] or LOC103652794 [GRMZM2G099666] or GRMZM2G419782 or LOC100282107 [GRMZM2G002959] or GRMZM5G820287 or LOC100285661 [GRMZM2G014136] or GRMZM2G445791

88. EC 1.3.1.38 (TRANSENOYLCOARED-RXN-LAUROYLCOA-CPD/NADP//CPD-7222/NADPH/PROTON.43.) (TRANSENOYLCOARED_RXN_LAUROYLCOA_CPD_NADP__CPD_7222_NADPH_PROTON_43__Day)
   NADP+ (NADP) Day + lauroyl-CoA (LAUROYLCOA-CPD) Day ⇌ NADPH Day + 2-trans-dodecenoyl-CoA (CPD-7222) Day + H+ (PROTON) Day  (cytoplasm Day)
   Genes: LOC100501714 [GRMZM2G003814] or LOC100191179 [GRMZM2G481843]

89. EC 1.1.1.219 (RXN-7784) (RXN_7784_Day)
   NADPH Day + dihydromyricetin (CPD-7087) Day + 2 H+ (PROTON) Day ⇌ NADP+ (NADP) Day + leucodelphinidin (CPD-7088) Day  (cytoplasm Day)
   Genes: LOC103647105 [GRMZM2G162737] or GRMZM2G146623 or LOC732845 [GRMZM5G881887] or LOC100272982 [GRMZM2G013726] or LOC100272666 [GRMZM2G012391] or A1 [GRMZM2G026930] or LOC100284504 [GRMZM2G152175] or LOC103638822 [GRMZM2G086773]

90. EC 1.1.1.51 (1.1.1.51-RXN-TESTOSTERONE/NADP//ANDROST4ENE/NADPH/PROTON.44.) (_1_1_1_51_RXN_TESTOSTERONE_NADP__ANDROST4ENE_NADPH_PROTON_44__Day)
   NADP+ (NADP) Day + TESTOSTERONE Day ⇌ NADPH Day + androst-4-en-3,17-dione (ANDROST4ENE) Day + H+ (PROTON) Day  (cytoplasm Day)
   Genes: LOC103648197 [GRMZM2G066840] or LOC103644286 [GRMZM2G156739] or LOC100382854 [GRMZM2G047800] or LOC103648195 [GRMZM2G308463]

91. EC 1.1.1.51 (1.1.1.51-RXN) (EC_1_1_1_51_Day)
   NAD-P-OR-NOP Day + TESTOSTERONE Day ⇌ androst-4-en-3,17-dione (ANDROST4ENE) Day + NADH-P-OR-NOP Day + H+ (PROTON) Day  (cytoplasm Day)
   Genes: LOC103648197 [GRMZM2G066840] or LOC103644286 [GRMZM2G156739] or LOC100382854 [GRMZM2G047800] or LOC103648195 [GRMZM2G308463]

92. EC 1.1.1.51 (1.1.1.51-RXN-TESTOSTERONE/NAD//ANDROST4ENE/NADH/PROTON.42.) (_1_1_1_51_RXN_TESTOSTERONE_NAD__ANDROST4ENE_NADH_PROTON_42__Day)
   TESTOSTERONE Day + NAD+ (NAD) Day ⇌ androst-4-en-3,17-dione (ANDROST4ENE) Day + NADH Day + H+ (PROTON) Day  (cytoplasm Day)
   Genes: LOC103648197 [GRMZM2G066840] or LOC103644286 [GRMZM2G156739] or LOC100382854 [GRMZM2G047800] or LOC103648195 [GRMZM2G308463]

93. RXN-8389-mod (RXN_8389_mod_Day)
   |Palmitoyl-ACPs| Day + NADH Day + oxygen (OXYGEN-MOLECULE) Day + H+ (PROTON) Day ⇌ 2 H2O (WATER) Day + |Palmitoleoyl-ACPs| Day + NAD+ (NAD) Day  (cytoplasm Day)

94. EC 1.14.21.6 (1.14.21.6-RXN-CPD-4186/NADH/OXYGEN-MOLECULE/PROTON//CPD-4187/NAD/WATER.57.) (_1_14_21_6_RXN_CPD_4186_NADH_OXYGEN_MOLECULE_PROTON__CPD_4187_NAD_WATER_57__Day)
   lathosterol (CPD-4186) Day + NADH Day + oxygen (OXYGEN-MOLECULE) Day + H+ (PROTON) Day ⇌ 7-dehydrocholesterol (CPD-4187) Day + 2 H2O (WATER) Day + NAD+ (NAD) Day  (cytoplasm Day)
   Genes: LOC100282407 [GRMZM5G850019] or LOC100282855 [GRMZM2G167085]

95. EC 1.14.21.6 (1.14.21.6-RXN-CPD-4186/NADPH/OXYGEN-MOLECULE/PROTON//CPD-4187/NADP/WATER.59.) (_1_14_21_6_RXN_CPD_4186_NADPH_OXYGEN_MOLECULE_PROTON__CPD_4187_NADP_WATER_59__Day)
   NADPH Day + lathosterol (CPD-4186) Day + oxygen (OXYGEN-MOLECULE) Day + H+ (PROTON) Day ⇌ 7-dehydrocholesterol (CPD-4187) Day + 2 H2O (WATER) Day + NADP+ (NADP) Day  (cytoplasm Day)
   Genes: LOC100282407 [GRMZM5G850019] or LOC100282855 [GRMZM2G167085]

96. EC 1.14.21.6 (1.14.21.6-RXN) (EC_1_14_21_6_Day)
   lathosterol (CPD-4186) Day + oxygen (OXYGEN-MOLECULE) Day + H+ (PROTON) Day + NADH-P-OR-NOP Day ⇌ 7-dehydrocholesterol (CPD-4187) Day + 2 H2O (WATER) Day + NAD-P-OR-NOP Day  (cytoplasm Day)
   Genes: LOC100282407 [GRMZM5G850019] or LOC100282855 [GRMZM2G167085]

97. EC 1.14.13.72 (RXN-13188) (RXN_13188_Day)
   4,4-dimethyl-5alpha-cholest-7-en-3beta-ol (44-DIMETHYL-5ALPHA-CHOLEST-7-EN-3BET) Day + 3 oxygen (OXYGEN-MOLECULE) Day + 2 H+ (PROTON) Day + 3 NADH-P-OR-NOP Day ⇌ 4 H2O (WATER) Day + 3 NAD-P-OR-NOP Day + 3beta-hydroxy-4beta-methyl-5alpha-cholest-7-ene-4alpha-carboxylate (CPD-5846) Day  (cytoplasm Day)
   Genes: LOC100281761 [GRMZM2G176301] or LOC100282314 [GRMZM2G127067] or LOC100217119 [GRMZM2G062531] or LOC542766 [GRMZM2G000531] or LOC100285879 [GRMZM2G066321]

98. EC 1.1.1.170 (1.1.1.170-RXN) (EC_1_1_1_170_Day)
   NAD-P-OR-NOP Day + 3beta-hydroxy-4beta-methyl-5alpha-cholest-7-ene-4alpha-carboxylate (CPD-5846) Day ⇌ 4alpha-methyl-5alpha-cholest-7-en-3-one (4-ALPHA-METHYL-5-ALPHA-CHOLEST-7-EN-3-ON) Day + NADH-P-OR-NOP Day + CO2 (CARBON-DIOXIDE) Day  (cytoplasm Day)
   Genes: LOC100383338 [GRMZM2G007252] or LOC100193755 [GRMZM2G180922] or LOC103647586 [GRMZM2G150541] or GRMZM2G009435 or LOC100283692 [GRMZM2G149224]

99. EC 1.1.1.282 (RXN-7968) (RXN_7968_Day)
   3-dehydroshikimate (3-DEHYDRO-SHIKIMATE) Day + NADH-P-OR-NOP Day + H+ (PROTON) Day ⇌ NAD-P-OR-NOP Day + SHIKIMATE Day  (cytoplasm Day)

100. EC 1.1.1.- (6PGLUCONDEHYDROG-RXN) (_6PGLUCONDEHYDROG_RXN_Day)
   NAD-P-OR-NOP Day + 6-phospho D-gluconate (CPD-2961) Day ⇌ CO2 (CARBON-DIOXIDE) Day + NADH-P-OR-NOP Day + D-ribulose 5-phosphate (RIBULOSE-5P) Day  (cytoplasm Day)

101. EC 1.14.13.90 (RXN-13193) (RXN_13193_Day)
   zeaxanthin (CPD1F-130) Day + 2 oxygen (OXYGEN-MOLECULE) Day + 2 H+ (PROTON) Day + 2 NADH-P-OR-NOP Day ⇌ 2 H2O (WATER) Day + 2 NAD-P-OR-NOP Day + violaxanthin (CPD1F-133) Day  (cytoplasm Day)
   Genes: LOC100285076 [GRMZM2G127139] or LOC100283155 [GRMZM2G073743] or LOC103641704 [GRMZM5G848550] or LOC103641704 [GRMZM2G136344] or LOC100272785 [GRMZM2G135029] or LOC100286188 [GRMZM2G124307] or LOC100272963 [GRMZM2G072034]

102. EC 1.1.1.94 (GLYC3PDEHYDROGBIOSYN-RXN) (GLYC3PDEHYDROGBIOSYN_RXN_Day)
   dihydroxyacetone phosphate (DIHYDROXY-ACETONE-PHOSPHATE) Day + NADH-P-OR-NOP Day + H+ (PROTON) Day ⇌ NAD-P-OR-NOP Day + sn-glycerol-3-phosphate (GLYCEROL-3P) Day  (cytoplasm Day)
   Genes: LOC100383152 [GRMZM2G063258]

103. EC 2.3.1.15 (Glycerol3POAcyltransferase-mod) (Glycerol3POAcyltransferase_mod_Day)
   |Oleoyl-ACPs| Day + sn-glycerol-3-phosphate (GLYCEROL-3P) Day ⇌ ACP Day + ACYL-SN-GLYCEROL-3P Day  (cytoplasm Day)
   Genes: LOC100382138 [GRMZM2G177150] or LOC100281738 [GRMZM2G072298] or LOC100282930 [GRMZM2G083195] or LOC100280283 [GRMZM2G166176] or LOC103643973 [GRMZM2G147917] or LOC103655222 [GRMZM2G131378] or LOC100382119 [GRMZM2G075295] or LOC100279795 [GRMZM2G123987] or LOC103650549 [GRMZM2G033767] or LOC100281051 [GRMZM2G020320] or LOC100191740 [GRMZM2G059637] or LOC100382209 [GRMZM2G165681] or LOC100272827 [GRMZM2G064590] or LOC100285746 [GRMZM2G159890] or LOC100382183 [GRMZM2G065203] or LOC103648202 [GRMZM2G070304] or LOC103631765 [GRMZM2G124042] or LOC100281851 [GRMZM2G156729]

104. EC 3.1.2.14 (3.1.2.14-RXN-mod) (_3_1_2_14_RXN_mod_Day)
   H2O (WATER) Day + |Oleoyl-ACPs| Day ⇌ ACP Day + oleate (OLEATE-CPD) Day + H+ (PROTON) Day  (cytoplasm Day)
   Genes: LOC100284647 [GRMZM2G017382] or LOC103642183 [GRMZM2G464176] or LOC100284999 [GRMZM2G079308] or LOC103637656 [GRMZM2G140298] or LOC100283590 [GRMZM2G007489] or LOC100191192 [GRMZM2G143955] or LOC100281497 [GRMZM2G406603] or LOC103638097 [GRMZM5G829544] or LOC100284340 [GRMZM2G102878]

105. EC 2.3.1.39 (MALONYL-COA-ACP-TRANSACYL-RXN) (MALONYL_COA_ACP_TRANSACYL_RXN_Day)
   ACP Day + H+ (PROTON) Day + MALONYL-COA Day ⇌ coenzyme A (CO-A) Day + MALONYL-ACP Day  (cytoplasm Day)
   Genes: LOC100283964 [GRMZM2G029543] or GRMZM2G053639

106. EC 6.2.1.12 (RXN-1126) (RXN_1126_Day)
   coenzyme A (CO-A) Day + trans-caffeate (CPD-676) Day + ATP Day ⇌ CAFFEOYL-COA Day + diphosphate (PPI) Day + AMP Day  (cytoplasm Day)
   Genes: LOC100191997 [GRMZM2G048522] or LOC100191850 [GRMZM2G122787] or LOC542166 [GRMZM2G075333] or LOC103645266 [GRMZM2G048403] or LOC100283944 [GRMZM2G145179] or GRMZM2G174732 or LOC100382272 [GRMZM2G055320] or LOC103653944 [GRMZM2G054013] or LOC100283944 [GRMZM2G014651]

107. EC 2.3.1.- (RXN-7997) (RXN_7997_Day)
   CAFFEOYL-COA Day + pelargonidin-3-O-beta-D-glucoside (PELARGONIDIN-3-GLUCOSIDE-CMPD) Day ⇌ coenzyme A (CO-A) Day + pelargonidin 3-O-beta-D-caffeoylglucoside (CPD-7383) Day  (cytoplasm Day)
   Genes: LOC103631128 [GRMZM2G095340] or LOC100281894 [GRMZM2G387394]

108. EC 2.3.1.- (RXN-7577) (RXN_7577_Day)
   H2O (WATER) Day + 4-coumaroyl-CoA (P-COUMAROYL-COA) Day + 2 H+ (PROTON) Day + 3 MALONYL-COA Day ⇌ 4 coenzyme A (CO-A) Day + 3 CO2 (CARBON-DIOXIDE) Day + p-coumaroyltriacetate (CPD-6954) Day  (cytoplasm Day)
   Genes: LOC100282642 [GRMZM2G151227] or LOC100274415 [GRMZM2G422750]